The Consensus Genome-Scale Metabolic Model of Yeast (hongzhonglu/digital_cell_course): Citrate cycle (TCA cycle)
Organism: Saccharomyces cerevisiae S288C
19 reactions and 25 genes.

1. citrate to cis-aconitate(3-), cytoplasmic (r_0303), EC 4.2.1.3
   citrate ⇌ cis-aconitate + H2O  (cytoplasm)
   Genes: ACO1 [YLR304C]
   Evidence: PMID 15975908
   KEGG R01325; MetaNetX MNXR95386

2. cis-aconitate(3-) to isocitrate (r_2305), EC 4.2.1.3
   cis-aconitate + H2O ⇌ isocitrate  (cytoplasm)
   Genes: ACO1 [YLR304C]
   Evidence: PMID 15975908
   KEGG R01900; MetaNetX MNXR95387

3. isocitrate dehydrogenase (NADP) (r_0659), EC 1.1.1.42
   isocitrate + NADP(+) ⇌ 2-oxoglutarate + CO2 + NADPH  (cytoplasm)
   Genes: IDP2 [YLR174W]
   Evidence: PMID 9175438
   KEGG R00267; MetaNetX MNXR100781

4. fumarase, cytoplasmic (r_0452), EC 4.2.1.2
   fumarate + H2O ⇌ (S)-malate  (cytoplasm)
   Genes: FUM1 [YPL262W]
   Evidence: PMID 11585823, 20231875
   KEGG R01082; MetaNetX MNXR99705

5. malate dehydrogenase, cytoplasmic (r_0714), EC 1.1.1.37
   (S)-malate + NAD ⇌ H+ + NADH + oxaloacetate  (cytoplasm)
   Genes: MDH2 [YOL126C]
   Evidence: PMID 11914276
   KEGG R00342; MetaNetX MNXR101439

6. malate dehydrogenase, peroxisomal (r_0715), EC 1.1.1.37
   (S)-malate + NAD ⇌ H+ + NADH + oxaloacetate  (peroxisome)
   Genes: MDH3 [YDL078C]
   Evidence: PMID 9175438
   KEGG R00342; MetaNetX MNXR101439

7. citrate synthase, peroxisomal (r_0301), EC 2.3.3.16
   acetyl-CoA + H2O + oxaloacetate → citrate + CoA + H+  (peroxisome)
   Genes: CIT2 [YCR005C]
   Evidence: PMID 10587442
   KEGG R00351; MetaNetX MNXR96920

8. cis-aconitate(3-) to isocitrate (r_0280), EC 4.2.1.3
   cis-aconitate + H2O ⇌ isocitrate  (mitochondrion)
   Genes: ACO1 [YLR304C]
   Evidence: PMID 21623372
   KEGG R01900; MetaNetX MNXR95387

9. isocitrate dehydrogenase (NAD+) (r_0658), EC 1.1.1.41
   isocitrate + NAD → 2-oxoglutarate + CO2 + NADH  (mitochondrion)
   Genes: IDH1 [YNL037C] and IDH2 [YOR136W]
   Evidence: PMID 1644826
   KEGG R00709; MetaNetX MNXR100782

10. oxoglutarate dehydrogenase (lipoamide) (r_0832), EC 1.2.4.2, 1.8.1.4, 2.3.1.61
   2-oxoglutarate + H+ + lipoamide → CO2 + S(8)-succinyldihydrolipoamide  (mitochondrion)
   Genes: (KGD2 [YDR148C] and LPD1 [YFL018C] and KGD1 [YIL125W] and KGD4 [YFR049W]) or (KGD2 [YDR148C] and LPD1 [YFL018C] and KGD1 [YIL125W])
   Evidence: PMID 10224250
   KEGG R01700; MetaNetX MNXR95657

11. oxoglutarate dehydrogenase (dihydrolipoamide S-succinyltransferase) (r_0831), EC 1.2.4.2, 1.8.1.4, 2.3.1.61
   CoA + S(8)-succinyldihydrolipoamide → dihydrolipoamide + succinyl-CoA  (mitochondrion)
   Genes: (KGD2 [YDR148C] and LPD1 [YFL018C] and KGD1 [YIL125W] and KGD4 [YFR049W]) or (KGD2 [YDR148C] and LPD1 [YFL018C] and KGD1 [YIL125W])
   Evidence: PMID 2178788
   KEGG R02570; MetaNetX MNXR95656

12. succinate-CoA ligase (ADP-forming) (r_1022), EC 6.2.1.5
   ADP + phosphate + succinyl-CoA → ATP + CoA + succinate  (mitochondrion)
   Genes: LSC2 [YGR244C] and LSC1 [YOR142W]
   Evidence: PMID 9874242
   KEGG R00405; MetaNetX MNXR104635

13. fumarate reductase (r_0454), EC 1.3.1.6
   FADH2 + fumarate ⇌ FAD + H+ + succinate  (mitochondrion)
   Genes: FRD1 [YEL047C]
   Evidence: PMID 22672422, 8946166, 9587404
   KEGG R00408; MetaNetX MNXR99636
   Note: model.S(606,350) curated (PR #222)

14. succinate dehydrogenase (ubiquinone-6) (r_1021), EC 1.3.5.1
   succinate + ubiquinone-6 ⇌ fumarate + ubiquinol-6  (mitochondrion)
   Genes: (SDH4 [YDR178W] and SDH9 [YJL045W] and SDH3 [YKL141W] and SDH2 [YLL041C]) or (SDH4 [YDR178W] and SDH3 [YKL141W] and SDH1 [YKL148C] and SDH2 [YLL041C]) or (SHH4 [YLR164W] and SDH9 [YJL045W] and SDH3 [YKL141W] and SDH2 [YLL041C])
   Evidence: PMID 9929002
   MetaNetX MNXR104627

15. fumarase (r_0451), EC 4.2.1.2
   fumarate + H2O ⇌ (S)-malate  (mitochondrion)
   Genes: FUM1 [YPL262W]
   Evidence: PMID 9627400
   KEGG R01082; MetaNetX MNXR99705

16. malate dehydrogenase (r_0713), EC 1.1.1.37
   (S)-malate + NAD ⇌ H+ + NADH + oxaloacetate  (mitochondrion)
   Genes: MDH1 [YKL085W]
   Evidence: PMID 9175438
   KEGG R00342; MetaNetX MNXR101439

17. citrate synthase (r_0300), EC 2.3.3.1
   acetyl-CoA + H2O + oxaloacetate → citrate + CoA + H+  (mitochondrion)
   Genes: CIT1 [YNR001C] or CIT3 [YPR001W]
   Evidence: PMID 9140965
   KEGG R00351; MetaNetX MNXR96920

18. citrate to cis-aconitate(3-) (r_0302), EC 4.2.1.3
   citrate ⇌ cis-aconitate + H2O  (mitochondrion)
   Genes: ACO1 [YLR304C]
   Evidence: PMID 21623372
   KEGG R01325; MetaNetX MNXR95386

19. isocitrate dehydrogenase (r_2131), EC 1.1.1.42
   isocitrate + NADP(+) → 2-oxoglutarate + CO2 + NADPH  (mitochondrion)
   Genes: IDP1 [YDL066W]
   Evidence: PMID 1989987, 8099357
   KEGG R00267; MetaNetX MNXR100781